Path2Models BMID000000141002: Glycine, serine and threonine metabolism
Organism: Mycoplasma hyorhinis (strain HUB-1)
5 reactions and 6 genes.
The model assigns no subsystems; reactions are grouped by the KEGG pathway of their KEGG reaction, so a group may be only a fragment of its pathway. Arrows are two-way because the pipeline did not curate directions.

1. 2-Phospho-D-glycerate 2,3-phosphomutase (MNXR4195_i), EC 5.4.2.1, 5.4.2.4
   3-phospho-D-glycerate ⇌ 2-phospho-D-glycerate  (intracellular)
   Genes: MHR_0599 or MetaCyc_GHIP_626_MONOMER

2. dihydrolipoylprotein:NAD+ oxidoreductase (MNXR2572_i), EC 1.8.1.4
   H(+) + NADH(2-) + lipoylprotein ⇌ dihydrolipoylprotein + NAD(+)  (intracellular)
   Genes: MHR_0008 or MHR_0514

3. S-aminomethyldihydrolipoylprotein:(6S)-tetrahydrofolate aminomethyltransferase (ammonia-forming) (MNXR55550_i), EC 2.1.2.10
   NH4(+) + dihydrolipoylprotein + (6R)-5,10-methylenetetrahydrofolate ⇌ (6S)-5,6,7,8-tetrahydrofolate + S(8)-aminomethyldihydrolipoylprotein  (intracellular)
   Genes: MHR_0158

4. 5,10-Methylenetetrahydrofolate:glycine hydroxymethyltransferase (MNXR2619_i), EC 2.1.2.1
   (6R)-5,10-methylenetetrahydrofolate + H2O + glycine ⇌ L-serine + (6S)-5,6,7,8-tetrahydrofolate  (intracellular)
   Genes: MHR_0158 or MetaCyc_GHIP_163_MONOMER

5. L-Serine:glyoxylate aminotransferase (MNXR5465_i), EC 2.6.1.45
   L-serine + glyoxylate ⇌ glycine + 3-hydroxypyruvate  (intracellular)
   Genes: MHR_0158

Genes: MHR_0599, MetaCyc_GHIP_626_MONOMER, MHR_0158, MetaCyc_GHIP_163_MONOMER, MHR_0008, MHR_0514